Phosphatidylethanolamine Biosynthesis PE(15:0/18:1(9Z)) (SMP0087542, PW088561)

Organism: Rattus norvegicus
Category: Metabolite Pathway / Metabolic
Propagated by homology from SMP0015121

Summary
Phosphatidylethanolamines (PE) are a class of phospholipids that incorporate a phosphoric acid headgroup into a diacylglycerol backbone. They are the second most abundant phospholipid in eukaryotic cell membranes, and contrary to phosphatidylcholine, it is concentrated with phosphatidylserine in the cell membrane's inner leaflet. In the visualization, all enzymes that are dark green in colour are membrane-localized. The first pathway synthesizes phosphatidylethanolamine from ethanolamine via the Kennedy pathway. First, the cytosol-localized enzyme choline/ethanolamine kinase catalyzes the conversion of choline into phosphocholine. Second, choline-phosphate cytidylyltransferase, localized to the endoplasmic reticulum membrane, catalyzes the conversion of phosphocholine to CDP-choline. Last, choline/ethanolaminephosphotransferase catalyzes phosphatidylcholine biosynthesis from CDP-choline. It requires either magnesium or manganese ions as cofactors. Phosphatidylethanolamine is also synthesized from phosphatidylserine at the mitochondrial inner membrane by phosphatidylserine decarboxylase. Phosphatidylserine, itself, is synthesized using a base-exchange reaction with phosphatidylcholine. This reaction is catalyzed by phosphatidylserine synthase which is located in the endoplasmic reticulum membrane.

Proteins
Phosphatidylserine decarboxylase proenzyme, mitochondrial (Pisd, D3ZAW2); Phosphatidylserine synthase 1 (Ptdss1, Q5PQL5); Ethanolamine-phosphate cytidylyltransferase (Pcyt2, O88637); Choline kinase alpha (Chka, Q01134); Cholinephosphotransferase 1 (Chpt1, Q66H21)

Metabolites
Adenosine diphosphate; Adenosine triphosphate; CDP-Ethanolamine; Carbon dioxide; Choline; Cytidine monophosphate; Cytidine triphosphate; DG(15:0/18:1(9Z)/0:0); Ethanolamine; Hydrogen Ion; L-Serine; O-Phosphoethanolamine; PC(15:0/18:1(9Z)); PE(15:0/18:1(9Z)); PS(15:0/18:1(9Z)); Pyrophosphate

Reactions
1. L-Serine + PC(15:0/18:1(9Z)) => Choline + PS(15:0/18:1(9Z)); catalysed by Phosphatidylserine synthase 1 (Ptdss1); EC 2.7.8.-
2. Transport: PS(15:0/18:1(9Z)) [Endoplasmic Reticulum Membrane] => PS(15:0/18:1(9Z)) [Mitochondrial Inner Membrane]
3. PS(15:0/18:1(9Z)) => Carbon dioxide + PE(15:0/18:1(9Z)); catalysed by Phosphatidylserine decarboxylase proenzyme, mitochondrial (Pisd)
4. Transport: PE(15:0/18:1(9Z)) [Endoplasmic Reticulum Membrane] => PE(15:0/18:1(9Z)) [Mitochondrial Inner Membrane]
5. Ethanolamine + Adenosine triphosphate => Adenosine diphosphate + Hydrogen Ion + O-Phosphoethanolamine; catalysed by Choline/ethanolamine kinase (Chka); EC 2.7.1.82
6. Cytidine triphosphate + O-Phosphoethanolamine => CDP-Ethanolamine + Pyrophosphate; catalysed by Ethanolamine-phosphate cytidylyltransferase (Pcyt2); EC 2.7.7.14
7. DG(15:0/18:1(9Z)/0:0) + CDP-Ethanolamine => Cytidine monophosphate + PE(15:0/18:1(9Z)); catalysed by Cholinephosphotransferase 1 (Chpt1)

Linked pathways
Phosphatidylcholine Biosynthesis via PC(15:0/18:1(9Z))

References
PMID 15057822, PMID 15632090, PMID 22673903, PMID 15489334, PMID 6862014, PMID 2618245